One subsystem of Path2Models BMID000000141756, a genome-scale metabolic model of Corynebacterium diphtheriae (strain HC04): 39 reactions and 59 genes.
The model assigns no subsystems; reactions are grouped by the KEGG pathway of their KEGG reaction, so a group may be only a fragment of its pathway. Arrows are two-way because the pipeline did not curate directions.

- D-fructofuranose 1,6-bisphosphate(4-) <-> D-glyceraldehyde 3-phosphate + glycerone phosphate in the intracellular. D-fructose-1,6-bisphosphate D-glyceraldehyde-3-phosphate-lyase (glycerone-phosphate-forming) (EC 4.1.2.13), encoded by CDHC04_2018 or MetaCyc_GHZI_2075_MONOMER.
- H(+) + NADH(2-) + 3-phosphonato-D-glyceroyl phosphate(4-) <-> D-glyceraldehyde 3-phosphate + NAD(+) + phosphate in the intracellular. D-glyceraldehyde-3-phosphate:NAD+ oxidoreductase (phosphorylating) (EC 1.2.1.12, 1.2.1.13, 1.2.1.59), encoded by CDHC04_0808 or CDHC04_1220 or MetaCyc_GHZI_831_MONOMER or MetaCyc_GHZI_1255_MONOMER.
- glycerone phosphate <-> D-glyceraldehyde 3-phosphate in the intracellular. D-glyceraldehyde-3-phosphate aldose-ketose-isomerase (EC 5.3.1.1), encoded by CDHC04_1218 or MetaCyc_GHZI_1253_MONOMER.
- H(+) + 3-phosphonato-D-glyceroyl phosphate(4-) + NADPH <-> NADP(+) + D-glyceraldehyde 3-phosphate + phosphate in the intracellular. D-glyceraldehyde-3-phosphate:NADP+ oxidoreductase (phosphorylating) (EC 1.2.1.13, 1.2.1.59), encoded by CDHC04_0808 or CDHC04_1220 or MetaCyc_GHZI_831_MONOMER or MetaCyc_GHZI_1255_MONOMER.
- H2O + NADP(+) + D-glyceraldehyde 3-phosphate <-> 2 H(+) + 3-phospho-D-glycerate + NADPH in the intracellular. D-glyceraldehyde 3-phosphate:NADP+ oxidoreductase (EC 1.2.1.9), encoded by MetaCyc_GHZI_831_MONOMER or MetaCyc_GHZI_1255_MONOMER.
- 3-phospho-D-glycerate <-> 2-phospho-D-glycerate in the intracellular. 2-Phospho-D-glycerate 2,3-phosphomutase (EC 5.4.2.1, 5.4.2.4), encoded by CDHC04_0299 or CDHC04_1577 or CDHC04_1666 or CDHC04_2155 or MetaCyc_GHZI_313_MONOMER or MetaCyc_GHZI_335_MONOMER or MetaCyc_GHZI_1615_MONOMER or MetaCyc_GHZI_1707_MONOMER or MetaCyc_GHZI_2216_MONOMER.
- H2O + phosphoenolpyruvate <-> 2-phospho-D-glycerate in the intracellular. 2-phospho-D-glycerate hydro-lyase (phosphoenolpyruvate-forming) (EC 4.2.1.11), encoded by CDHC04_0832 or MetaCyc_GHZI_856_MONOMER.
- 3-phosphonato-D-glyceroyl phosphate(4-) + ADP <-> 3-phospho-D-glycerate + ATP in the intracellular. ATP:3-phospho-D-glycerate 1-phosphotransferase (EC 2.7.2.3), encoded by CDHC04_1219 or MetaCyc_GHZI_1254_MONOMER.
- H(+) + NADPH + acetaldehyde <-> ethanol + NADP(+) in the intracellular. Ethanol:NADP+ oxidoreductase (EC 1.1.1.1, 1.1.1.184, 1.1.1.191, 1.1.1.2, 1.1.1.21, 1.1.1.215, 1.1.1.263, 1.1.1.265, 1.1.1.283, 1.1.1.71, 1.1.1.72, 1.1.1.79, 1.1.1.91), encoded by CDHC04_2039.
- H(+) + NADH(2-) + acetaldehyde <-> ethanol + NAD(+) in the intracellular. ethanol:NAD+ oxidoreductase (EC 1.1.1.1, 1.1.1.6, 1.1.1.71, 1.1.1.78), encoded by CDHC04_2039.
- 2 H(+) + 2 ferrocytochrome c + acetaldehyde <-> 2 ferricytochrome c + ethanol in the intracellular. ethanol:cytochrome c oxidoreductase (EC 1.1.2.8), encoded by CDHC04_2039.
- 2 H(+) + 2 a reduced cytochrome cL + acetaldehyde <-> ethanol + 2 Cytochrome cL in the intracellular. ethanol:cytochrome c oxidoreductase (EC 1.1.2.7), encoded by CDHC04_2039.
- H(+) + NADH(2-) + pyruvate <-> (S)-lactate + NAD(+) in the intracellular. (S)-Lactate:NAD+ oxidoreductase (EC 1.1.1.27), encoded by CDHC04_0337 or CDHC04_2165 or MetaCyc_GHZI_351_MONOMER or MetaCyc_GHZI_2226_MONOMER.
- H(+) + NADH(2-) + Enzyme N6-(lipoyl)lysine <-> dihydrolipoylprotein + NAD(+) in the intracellular. enzyme N6-(dihydrolipoyl)lysine:NAD+ oxidoreductase (EC 1.8.1.4), encoded by CDHC04_0278 or CDHC04_0552 or CDHC04_1551 or CDHC04_1585.
- dihydrolipoylprotein + acetyl-CoA(4-) <-> CoA + [Dihydrolipoyllysine-residue acetyltransferase] S-acetyldihydrolipoyllysine in the intracellular. acetyl-CoA:enzyme N6-(dihydrolipoyl)lysine S-acetyltransferase (EC 2.3.1.12), encoded by CDHC04_0278 or CDHC04_0552 or CDHC04_1585.
- H(+) + [Dihydrolipoyllysine-residue acetyltransferase] S-acetyldihydrolipoyllysine + Thiamine diphosphate <-> 2-Hydroxyethyl-ThPP + Enzyme N6-(lipoyl)lysine in the intracellular. R03270 (EC 1.2.4.1), encoded by CDHC04_1585 or CDHC04_0278 or CDHC04_0552.
- H(+) + H(+) + pyruvate + Thiamine diphosphate <-> CO(2) + 2-Hydroxyethyl-ThPP in the intracellular. pyruvate:thiamin diphosphate acetaldehydetransferase (decarboxylating) (EC 1.2.4.1, 2.2.1.6, 4.1.1.1), encoded by CDHC04_1585 or CDHC04_1015 or CDHC04_1016 or CDHC04_0278 or CDHC04_0552 or MetaCyc_GHZI_1624_MONOMER or MetaCyc_GHZI_1887_MONOMER.
- H(+) + oxaloacetate + GTP <-> CO(2) + GDP(2-) + phosphoenolpyruvate in the intracellular. GTP:oxaloacetate carboxy-lyase (adding GTP;phosphoenolpyruvate-forming) (EC 4.1.1.32), encoded by CDHC04_2094 or CDHC04_1038 or MetaCyc_GHZI_1067_MONOMER or MetaCyc_GHZI_2155_MONOMER.
- H(+) + CO(2) + phosphoenolpyruvate + IDP <-> ITP(3-) + oxaloacetate in the intracellular. ITP:oxaloacetate carboxy-lyase (adding ITP; phosphoenolpyruvate-forming) (EC 4.1.1.32, 4.1.1.49), encoded by CDHC04_2094 or CDHC04_1038.
- CO(2) + ADP + phosphoenolpyruvate <-> ATP + oxaloacetate in the intracellular. ATP:oxaloacetate carboxy-lyase (transphosphorylating;phosphoenolpyruvate-forming) (EC 4.1.1.49), encoded by CDHC04_1038 or CDHC04_2094 or MetaCyc_GHZI_1067_MONOMER or MetaCyc_GHZI_2155_MONOMER.
- H(+) + CO(2) + reduced ferredoxin + acetyl-CoA(4-) <-> CoA + oxidized ferredoxin + pyruvate in the intracellular. pyruvate:ferredoxin 2-oxidoreductase (CoA-acetylating) (EC 1.2.7.-, 1.2.7.1), encoded by CDHC04_0278 or CDHC04_0291 or CDHC04_0552 or CDHC04_1585.
- pyruvate + ATP <-> H(+) + ADP + phosphoenolpyruvate in the intracellular. ATP:pyruvate 2-O-phosphotransferase (EC 2.7.1.40), encoded by CDHC04_1466 or CDHC04_1676 or MetaCyc_GHZI_1504_MONOMER.
- H2O + acetaldehyde + NAD(+) <-> 2 H(+) + NADH(2-) + acetate in the intracellular. Acetaldehyde:NAD+ oxidoreductase (EC 1.17.1.4, 1.2.1.18, 1.2.1.19, 1.2.1.21, 1.2.1.22, 1.2.1.24, 1.2.1.28, 1.2.1.3, 1.2.1.31, 1.2.1.32, 1.2.1.36, 1.2.1.39, 1.2.1.41, 1.2.1.46, 1.2.1.47, 1.2.1.48, 1.2.1.5, 1.2.1.69, 1.2.1.8, 1.5.1.12), encoded by MetaCyc_GHZI_2097_MONOMER or MetaCyc_GHZI_2299_MONOMER.
- H2O + NADP(+) + acetaldehyde <-> 2 H(+) + acetate + NADPH in the intracellular. Acetaldehyde:NADP+ oxidoreductase (EC 1.2.1.3, 1.2.1.4, 1.2.1.5), no gene assigned.
- H(+) + D-fructofuranose 1,6-bisphosphate(4-) + ADP <-> ATP + beta-D-fructofuranose 6-phosphate(2-) in the intracellular. ATP:D-fructose-6-phosphate 1-phosphotransferase (EC 2.7.1.11), encoded by CDHC04_1005 or CDHC04_0853 or MetaCyc_GHZI_1031_MONOMER or MetaCyc_GHZI_1392_MONOMER.
- H2O + D-fructofuranose 1,6-bisphosphate(4-) <-> beta-D-fructofuranose 6-phosphate(2-) + phosphate in the intracellular. D-Fructose-1,6-bisphosphate 1-phosphohydrolase (EC 3.1.3.11), encoded by CDHC04_0853 or CDHC04_1005 or MetaCyc_GHZI_878_MONOMER.
- beta-D-fructofuranose 6-phosphate(2-) <-> alpha-D-glucose 6-phosphate(2-) in the intracellular. alpha-D-Glucose 6-phosphate ketol-isomerase (EC 5.3.1.9), encoded by CDHC04_0753 or MetaCyc_GHZI_776_MONOMER.
- alpha-D-glucose 6-phosphate(2-) <-> alpha-D-glucose 1-phosphate(2-) in the intracellular. alpha-D-Glucose 1-phosphate 1,6-phosphomutase (EC 5.4.2.10, 5.4.2.2, 5.4.2.5, 5.4.2.6, 5.4.2.8), encoded by CDHC04_1770 or MetaCyc_GHZI_1818_MONOMER.
- alpha-D-glucose 6-phosphate(2-) <-> beta-D-glucose 6-phosphate(2-) in the intracellular. alpha-D-Glucose 6-phosphate ketol-isomerase (EC 5.1.3.15, 5.3.1.9), encoded by CDHC04_0753 or CDHC04_2244.
- beta-D-fructofuranose 6-phosphate(2-) <-> beta-D-glucose 6-phosphate(2-) in the intracellular. D-glucose-6-phosphate aldose-ketose-isomerase (EC 5.3.1.9), encoded by CDHC04_0753 or MetaCyc_GHZI_776_MONOMER.
- H(+) + beta-D-glucose 6-phosphate(2-) + ADP <-> beta-D-glucose + ATP in the intracellular. ATP:beta-D-glucose 6-phosphotransferase (EC 2.7.1.1, 2.7.1.2), encoded by CDHC04_0421 or CDHC04_1531 or CDHC04_1327 or MetaCyc_GHZI_1569_MONOMER.
- beta-D-glucose + an oligophosphate <-> an oligophosphate + beta-D-glucose 6-phosphate(2-) in the intracellular. Polyphosphate:D-glucose 6-phosphotransferase (EC 2.7.1.63), encoded by CDHC04_1327 or CDHC04_0421 or CDHC04_1531.
- an oligophosphate + alpha-D-glucose <-> an oligophosphate + alpha-D-glucose 6-phosphate(2-) in the intracellular. Polyphosphate:D-glucose 6-phosphotransferase (EC 2.7.1.63), encoded by CDHC04_1327 or CDHC04_0421 or CDHC04_1531.
- H(+) + alpha-D-glucose 6-phosphate(2-) + ADP <-> ATP + alpha-D-glucose in the intracellular. ATP:alpha-D-glucose 6-phosphotransferase (EC 2.7.1.1, 2.7.1.2), encoded by CDHC04_0421 or CDHC04_1531 or CDHC04_1327.
- H2O + alpha-D-glucose 6-phosphate(2-) <-> phosphate + alpha-D-glucose in the intracellular. alpha-D-Glucose 6-phosphate phosphohydrolase (EC 3.1.3.9), encoded by CDHC04_0421 or CDHC04_1327 or CDHC04_1531.
- H(+) + AMP + alpha-D-glucose 6-phosphate(2-) <-> ADP + alpha-D-glucose in the intracellular. ADP:D-glucose 6-phosphotransferase (EC 2.7.1.147), encoded by CDHC04_0421 or CDHC04_1327 or CDHC04_1531.
- beta-D-glucose <-> alpha-D-glucose in the intracellular. D-glucose 1-epimerase (EC 5.1.3.3), encoded by MetaCyc_GHZI_951_MONOMER.
- H(+) + AMP + beta-D-glucose 6-phosphate(2-) <-> beta-D-glucose + ADP in the intracellular. ADP:D-glucose 6-phosphotransferase (EC 2.7.1.147), encoded by CDHC04_0421 or CDHC04_1327 or CDHC04_1531.
- H(+) + AMP + D-fructofuranose 1,6-bisphosphate(4-) <-> ADP + beta-D-fructofuranose 6-phosphate(2-) in the intracellular. ADP:D-fructose-6-phosphate 1-phosphotransferase (EC 2.7.1.146), encoded by CDHC04_0853 or CDHC04_1005.

Genes: CDHC04_2018, MetaCyc_GHZI_2075_MONOMER, CDHC04_2039, CDHC04_1585, CDHC04_1015, CDHC04_1016, CDHC04_0278, CDHC04_0552, MetaCyc_GHZI_1624_MONOMER, MetaCyc_GHZI_1887_MONOMER, CDHC04_0337, CDHC04_2165, MetaCyc_GHZI_351_MONOMER, MetaCyc_GHZI_2226_MONOMER, CDHC04_1466, CDHC04_1676, MetaCyc_GHZI_1504_MONOMER, CDHC04_0832, MetaCyc_GHZI_856_MONOMER, CDHC04_0299, CDHC04_1577, CDHC04_1666, CDHC04_2155, MetaCyc_GHZI_313_MONOMER, MetaCyc_GHZI_335_MONOMER, MetaCyc_GHZI_1615_MONOMER, MetaCyc_GHZI_1707_MONOMER, MetaCyc_GHZI_2216_MONOMER, CDHC04_0808, CDHC04_1220, MetaCyc_GHZI_831_MONOMER, MetaCyc_GHZI_1255_MONOMER, CDHC04_1218, MetaCyc_GHZI_1253_MONOMER, CDHC04_1005, CDHC04_0853, MetaCyc_GHZI_1031_MONOMER, MetaCyc_GHZI_1392_MONOMER, MetaCyc_GHZI_878_MONOMER, CDHC04_0753, MetaCyc_GHZI_776_MONOMER, CDHC04_1770, MetaCyc_GHZI_1818_MONOMER, CDHC04_0421, CDHC04_1531, CDHC04_1327, MetaCyc_GHZI_1569_MONOMER, CDHC04_2244, CDHC04_1551, CDHC04_1219, MetaCyc_GHZI_1254_MONOMER, CDHC04_2094, CDHC04_1038, MetaCyc_GHZI_1067_MONOMER, MetaCyc_GHZI_2155_MONOMER, CDHC04_0291, MetaCyc_GHZI_951_MONOMER, MetaCyc_GHZI_2097_MONOMER, MetaCyc_GHZI_2299_MONOMER

Subsystem: Glycolysis / Gluconeogenesis